GLY transport in Acinetobacter baumannii strain 1455315.5
Subsystem of iCN718 strain model 1455315.5, a genome-scale metabolic model of Acinetobacter baumannii strain 1455315.5. It holds 3 reactions.

1. Glycine transport via ABC system
   ATP C10H12N5O13P3 [cytosol] + Glycine [extracellular space] + H2O [cytosol] → ADP C10H12N5O10P2 [cytosol] + Glycine [cytosol] + H+ [cytosol] + Phosphate [cytosol]

2. Glycine reversible transport via proton symport
   Glycine [extracellular space] + H+ [extracellular space] → Glycine [cytosol] + H+ [cytosol]

3. Glycine transport via sodium symport
   Glycine [extracellular space] + Sodium [extracellular space] → Glycine [cytosol] + Sodium [cytosol]